One subsystem of AGORA2 Salmonella enterica subsp enterica serovar Enteritidis str 50 3079, a genome-scale metabolic model of Salmonella enterica subsp enterica serovar Enteritidis str 50 3079, version 2.01: 3 reactions and 2 genes.

reaction | equation | compartment | EC | gene rule | PMID
nitric oxide dioxygenase | NADH + 2 Nitric oxide + 2 O2 → H+ + NAD+ + 2 Nitrate | cytosol | 1.14.12.17 | 1090945.3.4041_88.peg | -
nitric oxide dioxygenase | NADPH + 2 Nitric oxide + 2 O2 → H+ + NADP+ + 2 Nitrate | cytosol | 1.14.12.17 | 1090945.3.4041_88.peg | -
Ureidoglycolate hydrolase | H2O + 2 H+ + (-)-Ureidoglycolate → CO2 + glyoxylate + 2 Ammonium | cytosol | 3.5.3.19 | SEEE3079_RS41260 | -

Genes: 1090945.3.4041_88.peg, SEEE3079_RS41260

Subsystem: Nitrogen metabolism